1349827.3 (emmamglass/PATHGENN): Lipopolysaccharide biosynthesis
Organism: Campylobacter jejuni subsp. jejuni M129
21 reactions and 24 genes.
The model file names no subsystems; reactions are grouped by the subsystem or pathway that their identifiers have in BiGG, VMH, KEGG or MetaCyc, so a group may be only a fragment of its pathway.
Identifiers like cjl:PJ17_05875 are KEGG genes, often of other species, which seem to stand in for this genome's matching genes.

1. sedoheptulose 7-phosphate isomerase, EC 5.3.1.28
   Sedoheptulose7-phosphate ⇌ D-Glycero-D-manno-heptose7-phosphate  (cytosol)
   Genes: cjl:PJ17_05875 or cjj:CJJ81176_1423

2. D-glycero-D-manno-heptose 7-phosphate kinase, EC 2.7.1.167
   ATP + D-Glycero-D-manno-heptose7-phosphate ⇌ ADP + H+ + D-Glycero-D-manno-heptose1-7-bisphosphate  (cytosol)
   Genes: cjn:ICDCCJ07001_1108

3. D-Glycero-Beta-D-Manno-Heptose 1,7-Bisphosphate 7-Phosphohydrolase, EC 3.1.3.82
   D-Glycero-D-manno-heptose1-7-bisphosphate + H2O ⇌ D-Glycero-D-manno-heptose1-phosphate + Phosphate  (cytosol)
   Genes: cjer:H730_06710

4. D-glycero-D-manno-hepose 1-phosphate adenyltransferase, EC 2.7.7.70
   ATP + D-Glycero-D-manno-heptose1-phosphate → ADP-D-glycero-D-manno-heptose + PPi  (cytosol)
   Genes: cjn:ICDCCJ07001_1108

5. ADP-D-glycero-D-manno-heptose 6-epimerase, EC 5.1.3.20
   ADP-D-glycero-D-manno-heptose ⇌ ADP-L-glycero-D-manno-heptose  (cytosol)
   Genes: cjz:M635_01445

6. D-glycero-alpha-D-manno-heptose 7-phosphate aldose-ketose-isomerase, EC 5.3.1.28
   Sedoheptulose7-phosphate ⇌ (5R)-5-[(1R)-1-hydroxy-2-(phosphonatooxy)ethyl]-alpha-D-lyxopyranose  (cytosol)
   Genes: cjl:PJ17_05875 or cjj:CJJ81176_1423

7. ATP:D-glycero-alpha-D-manno-heptose 7-phosphate 1-phosphotransferase, EC 2.7.1.168
   ATP + (5R)-5-[(1R)-1-hydroxy-2-(phosphonatooxy)ethyl]-alpha-D-lyxopyranose ⇌ (5R)-5-[(1R)-1-hydroxy-2-(phosphonatooxy)ethyl]-1-O-phosphonato-alpha-D-lyxopyranose + ADP + H+  (cytosol)
   Genes: cjer:H730_08145

8. D-Glycero-Alpha-D-Manno-Heptose 1,7-Bisphosphate 7-Phosphohydrolase, EC 3.1.3.83
   (5R)-5-[(1R)-1-hydroxy-2-(phosphonatooxy)ethyl]-1-O-phosphonato-alpha-D-lyxopyranose + H2O ⇌ 1-O-phosphonato-D-glycero-alpha-D-manno-heptopyranose + Phosphate  (cytosol)
   Genes: cjer:H730_06710

9. Gtp:D-Glycero-Alpha-D-Manno-Heptose 1-Phosphate Guanylyltransferase, EC 2.7.7.71
   GTP + 1-O-phosphonato-D-glycero-alpha-D-manno-heptopyranose ⇌ GDP-D-alpha-D-heptose + PPi  (cytosol)
   Genes: cje:Cj1423c

10. Udp-2,3-Diacylglucosamine Pyrophosphatase, EC 3.6.1.54
   UDP-2,3-bis(3-hydroxytetradecanoyl)glucosamine + H2O → Lipid X + 2 H+ + UMP  (cytosol)
   Genes: cjs:CJS3_0275

11. Udp-2,3-Bis(3-Hydroxytetradecanoyl)Glucosamine:2,3-Bis-(3-Hydroxytetradecanoyl)-Alpha-D-Glucosaminyl-1-Phosphate 2,3-Bis(3-Hydroxytetradecanoyl)-Glucosaminyltransferase, EC 2.4.1.182
   UDP-2,3-bis(3-hydroxytetradecanoyl)glucosamine + Lipid X ⇌ Lipid A disaccharide + UDP  (cytosol)
   Genes: bacc:BRDCF_p905 or cjl:PJ17_01410

12. Lipid-A 4'-Kinase, EC 2.7.1.130
   ATP + Lipid A disaccharide ⇌ ADP + H+ + Lipid IV(A)  (cytosol)
   Genes: cjl:PJ17_03940

13. Cmp-3-Deoxy-D-Manno-Oct-2-Ulosonate:Lipid Iva 3-Deoxy-D-Manno-Oct-2-Ulosonate Transferase, EC 2.4.99.12
   Lipid IV(A) + CMP-KDO ⇌ KDO-lipid IV(A) + CMP + H+  (cytosol)
   Genes: ntn:D5366_02860 or cjs:CJS3_0758 or hor:Hore_18890 or hhl:Halha_2401

14. Cmp-3-Deoxy-D-Manno-Oct-2-Ulosonate:(Kdo)-Lipid Iva 3-Deoxy-D-Manno-Oct-2-Ulosonate Transferase, EC 2.4.99.13
   CMP-KDO + KDO-lipid IV(A) ⇌ kdo2-lipid iva + CMP + H+  (cytosol)
   Genes: ntn:D5366_02860 or cjs:CJS3_0758 or hor:Hore_18890 or hhl:Halha_2401

15. LAUROYLACYLTRAN-RXN, EC 2.3.1.-, 2.3.1.241
   kdo2-lipid iva + Dodecanoyl-ACP ⇌ Lauroyl-KDO2-lipid IV(A) + ACP  (cytosol)
   Genes: cjer:H730_06640

16. (R)-3-Hydroxytetradecanoly-[Acyl-Carrier-Protein]:Udp-N-Acetyl-Glucosamine 3-O-(3-Hydroxytetradecanoyl)Transferase, EC 2.3.1.129
   UDP-N-acetylglucosamine + H+ + HMA ⇌ ACP + UDP-3-O-(beta-hydroxymyristoyl)-N-acetylglucosamine  (cytosol)
   Genes: bdz:DOM22_13965 or cjs:CJS3_0264

17. LpxC deacetylase, EC 3.5.1.108
   UDP-3-O-(beta-hydroxymyristoyl)-N-acetylglucosamine + H2O ⇌ UDP-3-O-(beta-hydroxymyristoyl)-D-glucosamine + Acetate  (cytosol)
   Genes: bhp:BHAMNSH16_10135 or cji:CJSA_0123

18. (3R)-3-Hydroxymyristoyl-[Acyl-Carrier Protein]:Udp-3-O-[(3R)-3-Hydroxymyristoyl]-Alpha-D-Glucosamine N-Acetyltransferase, EC 2.3.1.191
   UDP-2,3-bis(3-hydroxytetradecanoyl)glucosamine + ACP ⇌ UDP-3-O-(beta-hydroxymyristoyl)-D-glucosamine + HMA  (cytosol)
   Genes: cje:Cj0576

19. 2-Dehydro-3-deoxy-D-octonate-8-phosphate, EC 2.5.1.55, 4.1.2.16
   H2O + Phosphoenolpyruvate + D-Arabinose5-phosphate → Phosphate + 3-Deoxy-D-manno-octulosonate8-phosphate  (cytosol)
   Genes: cje:Cj0384c

20. 3-Deoxy-Manno-Octulosonate-8-Phosphatase, EC 3.1.3.45
   3-Deoxy-D-manno-octulosonate8-phosphate + H2O → KDO + Phosphate  (cytosol)
   Genes: cjl:PJ17_03135

21. CTP:3-deoxy-D-manno-octulosonate cytidylyltransferase, EC 2.7.7.38
   CTP + KDO → CMP-KDO + PPi + H+  (cytosol)
   Genes: cjs:CJS3_0861

Genes: cjl:PJ17_05875, cjj:CJJ81176_1423, ntn:D5366_02860, cjs:CJS3_0758, hor:Hore_18890, hhl:Halha_2401, bhp:BHAMNSH16_10135, cji:CJSA_0123, cjs:CJS3_0275, cjl:PJ17_03135, cjer:H730_06710, cje:Cj0384c, bdz:DOM22_13965, cjs:CJS3_0264, cjs:CJS3_0861, cje:Cj0576, cjer:H730_06640, cjer:H730_08145, bacc:BRDCF_p905, cjl:PJ17_01410, cjn:ICDCCJ07001_1108, cjl:PJ17_03940, cjz:M635_01445, cje:Cj1423c